One subsystem of SRR9275400.asm1 (Gibbons-Lab/2021_microbiome_course_data), a genome-scale metabolic model of an organism or community that the file does not name: 8 reactions and 4 genes.
The model file names no subsystems; reactions are grouped by the subsystem or pathway that their identifiers have in BiGG, VMH, KEGG or MetaCyc, so a group may be only a fragment of its pathway.

1. HMEDS
   2-C-methyl-D-erythritol 2,4-cyclodiphosphate + 2 Reduced ferredoxin => 2 Oxidized ferredoxin + H2O + Hmbpp c  (cytosol)
   Genes: k79_85_23

2. HMEDR
   2 H+ + Hmbpp c + Nicotinamide adenine dinucleotide - reduced => H2O + Isopentenyl diphosphate + Nicotinamide adenine dinucleotide  (cytosol)
   Genes: k79_38_22

3. DCPDPS
   Farnesyl diphosphate + 7 Isopentenyl diphosphate => (E,E,E,E,E,E,E,Z,Z) Decaprenyl diphosphate + 7 Diphosphate  (cytosol)

4. UDPDPS2
   (E,E,E,E,E,E,E,Z,Z) Decaprenyl diphosphate + Isopentenyl diphosphate + H+ => Diphosphate + Undecaprenyl diphosphate  (cytosol)
   Genes: k79_187_19

5. Decaprenyl synthase, EC 2.5.1.91
   Farnesyl diphosphate + 7 Isopentenyl diphosphate => All trans Decaprenyl diphosphate + 7 Diphosphate  (cytosol)
   Genes: k79_187_19 or k79_79_6

6. Undecaprenyl-diphosphate synthase
   All trans Decaprenyl diphosphate + Isopentenyl diphosphate + H+ => Diphosphate + Undecaprenyl diphosphate  (cytosol)
   Genes: k79_187_19

7. IPDPUDCT
   Geranylgeranyl diphosphate + 7 Isopentenyl diphosphate + H+ => 7 Diphosphate + Undecaprenyl diphosphate  (cytosol)
   Genes: k79_187_19

8. 2C-methyl-D-erythritol 2,4 cyclodiphosphate dehydratase
   2-C-methyl-D-erythritol 2,4-cyclodiphosphate + H+ => 1-hydroxy-2-methyl-2-(E)-butenyl 4-diphosphate + H2O  (cytosol)
   Genes: k79_85_23

Subsystem: Polyprenyl Metabolism